One subsystem of SRR9219846.asm1 (Gibbons-Lab/2021_microbiome_course_data), a genome-scale metabolic model of an organism or community that the file does not name: 3 reactions and 3 genes.
The model file names no subsystems; reactions are grouped by the subsystem or pathway that their identifiers have in BiGG, VMH, KEGG or MetaCyc, so a group may be only a fragment of its pathway.

1. Amidase, EC 3.5.1.4
   Acetamide + H2O -> Acetate + Ammonium  (cytosol)
   Genes: k141_222_4
   Rhea 45048, 45049; KEGG R00321; MetaNetX MNXR95815

2. Choline dehydrogenase, EC 1.1.1.1
   Choline + NAD+ -> Betaine aldehyde + H+ + NADH  (cytosol)
   Genes: k141_113_2 or k141_244_11
   Rhea 33051, 33052; KEGG R08557; MetaNetX MNXR96697

3. NH4OH dissociation
   H+ + Ammonium hydroxide <-> H2O + Ammonium  (cytosol)
   MetaNetX MNXR101949

Subsystem: Other Amino Acid Metabolism